Heriocheircanceri (maureencarey/paradigm): Purine metabolism
Organism: an organism or community that the file does not name
5 reactions and 1 gene.
The model file names no subsystems; reactions are grouped by the subsystem or pathway that their identifiers have in BiGG, VMH, KEGG or MetaCyc, so a group may be only a fragment of its pathway.

1. Nucleoside diphosphate kinase  ATPIDP, EC 2.7.4.6
   ATP + IDP => ADP + ITP  (cytoplasm)
   Genes: A0H76_81-t39_1-p1
   Rhea 30349, 30350; KEGG R00722; MetaNetX MNXR101941

2. ATP:GDP phosphotransferase, mitochondria, EC 2.7.4.6
   ATP + GDP + H+ => ADP + GTP  (cytoplasm)
   Genes: A0H76_81-t39_1-p1
   Rhea 27689, 27687; KEGG R00330; MetaNetX MNXR96119

3. ATP:dGDP phosphotransferase, mitochondria, EC 2.7.4.6
   ATP + DGDP + H+ => ADP + DGTP  (cytoplasm)
   Genes: A0H76_81-t39_1-p1
   Rhea 27692, 27691; KEGG R01857; MetaNetX MNXR96118

4. (S)(+)-allantoin amidohydrolase, EC 3.5.2.5
   Allantoin + H2O + H+ => Allantoate  (cytoplasm)
   Rhea 30822, 30821; MetaNetX MNXR95769

5. Guanine deaminase, EC 3.5.4.3
   Guanine + H2O + 2 H+ => Ammonium + Xanthine  (cytoplasm)
   Rhea 14668, 14666; KEGG R01676; MetaNetX MNXR100464